GCF_001424045 (apachecolab/GEM-Generation-Pipeline): Heavy Metal Tolerance
Organism: an organism or community that the file does not name
5 reactions and 3 genes.
The model file names no subsystems; reactions are grouped by the subsystem or pathway that their identifiers have in BiGG, VMH, KEGG or MetaCyc, so a group may be only a fragment of its pathway.

- Arsenite [cytosol] + H+ [periplasm] → Arsenite [periplasm] + H+ [cytosol]. Arsenite transporter via proton antiport  periplasm, encoded by WP_062595371.1.
- Cadmium [cytosol] + H+ [periplasm] → Cadmium [extracellular space] + H+ [cytosol]. Cadmium  Cd2  transport out via proton antiport  cytosolexternal, encoded by WP_062591654.1 and WP_082477393.1.
- Cadmium [periplasm] + H+ [periplasm] → Cadmium [extracellular space] + H+ [cytosol]. Cadmium  Cd2  transport out via proton antiport  periplasmexternal, encoded by WP_062591654.1 and WP_082477393.1.
- H+ [periplasm] + Zinc [cytosol] → H+ [cytosol] + Zinc [extracellular space]. Zinc  Zn2  transport out via proton antiport  cytosolexternal, encoded by WP_082477393.1 or (WP_062591654.1 and WP_082477393.1).
- H+ [periplasm] + Zinc [periplasm] → H+ [cytosol] + Zinc [extracellular space]. Zinc  Zn2  transport out via proton antiport  periplasmexternal, encoded by WP_082477393.1 or (WP_062591654.1 and WP_082477393.1).

Genes: WP_062595371.1, WP_062591654.1, WP_082477393.1